Tetrahydrobiopterin metabolism in Cronobacter sakazakii ES713
Subsystem of AGORA2 Cronobacter sakazakii ES713, a genome-scale metabolic model of Cronobacter sakazakii ES713, version 2.01. It holds 3 reactions and 2 genes.

reaction | equation | compartment | EC | gene rule | PMID
6, 7-Dihydropteridine Reductase | 6,7-dihydrobiopterin + proton + Nicotinamide adenine dinucleotide - reduced -> Nicotinamide adenine dinucleotide + 5,6,7,8-tetrahydrobiopterin | cytosol | 1.5.1.34 | GS3_RS18815 | -
GTP Cyclohydrolase I | GTP + Water -> 7,8-dihydroneopterin 3-triphosphate(4-) + Formate + proton | cytosol | 3.5.4.16 | 1045857.3.565_1.peg | -
NADPH:6, 7-Dihydropteridine Oxidoreductase Ec:1.5.1.34 | 6,7-dihydrobiopterin + proton + Nicotinamide adenine dinucleotide phosphate - reduced -> Nicotinamide adenine dinucleotide phosphate + 5,6,7,8-tetrahydrobiopterin | cytosol | - | GS3_RS18815 | -

Genes: GS3_RS18815, 1045857.3.565_1.peg